A KEGG organism pathway
Organism: Acinetobacter baumannii LAC-4 (Prokaryotes > Bacteria > other Gammaproteobacteria > Acinetobacter)
Genes are placed on KEGG's reference pathway by orthology. The organism may not use every step.

## Reactions
  O-1-Alk-1-enyl-2-acyl-sn-glycero-3-phosphoethanolamine => 1-(1-Alkenyl)-sn-glycero-3-phosphoethanolamine. O-1-Alk-1-enyl-2-acyl-sn-glycero-3-phosphoethanolamine + H2O <=> 1-(1-Alkenyl)-sn-glycero-3-phosphoethanolamine + Carboxylate (R07379, EC 3.1.1.4). Catalysed by phospholipase A1/A2: ABLAC_27920.
  O-1-Alk-1-enyl-2-acyl-sn-glycero-3-phosphoethanolamine => 1-Alkenyl-2-acylglycerol. O-1-Alk-1-enyl-2-acyl-sn-glycero-3-phosphoethanolamine + H2O <=> 1-Alkenyl-2-acylglycerol + Ethanolamine phosphate (R07381, EC 3.1.4.3). Catalysed by phospholipase C: ABLAC_37210, ABLAC_14730.
  1-Radyl-2-acyl-sn-glycero-3-phosphocholine => 1-Organyl-2-lyso-sn-glycero-3-phosphocholine. 1-Radyl-2-acyl-sn-glycero-3-phosphocholine + H2O <=> 1-Organyl-2-lyso-sn-glycero-3-phosphocholine + Carboxylate (R07387, EC 3.1.1.4). Catalysed by phospholipase A1/A2: ABLAC_27920.

Name of this pathway: Ether lipid metabolism - Acinetobacter baumannii LAC-4
KEGG pathway abal00565
Class: Metabolism > Lipid metabolism
